Lactobacillus panis DSM 6035 (Tjmoutinho/Lactobacillus): D-Glutamine and D-glutamate metabolism
Organism: Limosilactobacillus panis DSM 6035
3 reactions and 3 genes.
The model file names no subsystems; reactions are grouped by the subsystem or pathway that their identifiers have in BiGG, VMH, KEGG or MetaCyc, so a group may be only a fragment of its pathway.

1. glutamate racemase, EC 5.1.1.3
   L-Glutamate <-> D-Glutamate  (cytosol)
   Genes: 1423782_._4_._peg_._516 or 1423782_._4_._peg_._1523

2. UDP-N-acetylmuramoyl-L-alanine:D-glutamate ligase(ADP-forming), EC 6.3.2.9
   ATP + D-Glutamate + UDP-N-acetylmuramoyl-L-alanine -> ADP + Phosphate + H+ + UDP-N-acetylmuramoyl-L-alanyl-D-glutamate  (cytosol)
   Genes: 1423782_._4_._peg_._1502

3. UDP-N-acetylmuramate:L-alanine ligase (ADP-forming), EC 6.3.2.8
   ATP + L-Alanine + UDP-MurNAc -> ADP + Phosphate + H+ + UDP-N-acetylmuramoyl-L-alanine  (cytosol)

Genes: 1423782_._4_._peg_._1502, 1423782_._4_._peg_._516, 1423782_._4_._peg_._1523